One subsystem of Cecum.out.p_ctg.gfa.seq.fa.len.circular.fa.152 (ParkinsonLab/ChickenGIT_modeling), a genome-scale metabolic model of an organism or community that the file does not name: 4 reactions and 1 gene.

reaction | equation | compartment | EC | gene rule | PMID
ATP:nicotinamide-nucleotide adenylyltransferase | ATP + Nicotinamide ribonucleotide <-> PPi + NAD | cytosol | 2.7.7.18 | - | -
ATP:nicotinamide-nucleotide adenylyltransferase | ATP + Nicotinate ribonucleotide <-> PPi + Deamido-NAD | cytosol | 2.7.7.18 | - | -
deamido-NAD+:ammonia ligase (AMP-forming) | ATP + NH3 + Deamido-NAD -> 2 H+ + AMP + PPi + NAD | cytosol | 6.3.5.1 | Cecum_out_p_ctg_gfa_seq_fa_len_circular__403592_405439 | -
Deamido-NAD+:L-glutamine amido-ligase (AMP-forming) | H2O + ATP + Deamido-NAD + L-Glutamine -> 2 H+ + AMP + PPi + NAD + L-Glutamate | cytosol | 6.3.5.1 | Cecum_out_p_ctg_gfa_seq_fa_len_circular__403592_405439 | -

Subsystem: NAD salvage pathway I (PNC VI cycle)